Valine, leucine and isoleucine biosynthesis in Bifidobacterium subtile
Subsystem of 77635.0 (lanl/friendlyNets), a genome-scale metabolic model of Bifidobacterium subtile. It holds 10 reactions and 9 genes.
The model file names no subsystems; reactions are grouped by the subsystem or pathway that their identifiers have in BiGG, VMH, KEGG or MetaCyc, so a group may be only a fragment of its pathway.

reaction | equation | compartment | EC | gene rule | PMID
acetyl-CoA:3-methyl-2-oxobutanoate C-acetyltransferase (thioester-hydrolysing, carboxymethyl-forming) | H2O + Acetyl-CoA + 3-Methyl-2-oxobutanoate => 2-Isopropylmalate + CoA + H+ | cytosol | 2.3.3.13, 4.1.3.12 | QOL36010.1 | -
2-Isopropylmalate hydro-lyase | 2-Isopropylmalate <=> H2O + 2-Isopropylmaleate | cytosol | 4.2.1.33 | QOL35960.1 or (QOL35960.1 and QOL35961.1) or QOL35961.1 | -
3-Isopropylmalate hydro-lyase | 3-Isopropylmalate <=> 2-Isopropylmaleate + H2O | cytosol | 4.2.1.33 | QOL35960.1 or (QOL35960.1 and QOL35961.1) or QOL35961.1 | -
(R)-2,3-Dihydroxy-3-methylpentanoate:NADP+ oxidoreductase (isomerizing) | 2,3-Dihydroxy-3-methylvalerate + NADP <=> (R)-3-Hydroxy-3-methyl-2-oxopentanoate + NADPH + H+ | cytosol | 1.1.1.86 | QOL36146.1 | -
3-Isopropylmalate:NAD+ oxidoreductase | NAD + 3-Isopropylmalate <=> 2-isopropyl-3-oxosuccinate + NADH + H+ | cytosol | 1.1.1.85 | QOL35814.1 | -
2-Oxo-4-methyl-3-carboxypentanoate decarboxylation | H+ + 2-isopropyl-3-oxosuccinate => CO2 + 4MOP | cytosol | - | - | -
(R)-2,3-Dihydroxy-3-methylpentanoate hydro-lyase | 2,3-Dihydroxy-3-methylvalerate => H2O + 3MOP | cytosol | 4.2.1.9 | QOL37102.1 | -
(2R,3S)-3-methylmalate:NAD+ oxidoreductase | NADH + CO2 + 2-Oxobutyrate <=> D-erythro-3-Methylmalate + NAD | cytosol | 1.1.1.85 | QOL35814.1 | -
(R)-2,3-Dihydroxy-3-methylbutanoate:NADP+ oxidoreductase (isomerizing) | NADP + 2,3-Dihydroxy-isovalerate <=> 2-Oxo-3-hydroxyisovalerate + NADPH + H+ | cytosol | 1.1.1.86 | QOL36146.1 | -
pyruvate:2-oxobutanoate acetaldehydetransferase (decarboxylating) | Pyruvate + H+ + 2-Oxobutyrate => 2-Aceto-2-hydroxybutanoate + CO2 | cytosol | 2.2.1.6 | QOL36696.1 or QOL35786.1 or QOL36697.1 | -

Genes: QOL36010.1, QOL36146.1, QOL35960.1, QOL35961.1, QOL35814.1, QOL37102.1, QOL36696.1, QOL35786.1, QOL36697.1